AGORA2 Streptococcus mutans 24: Sulfur metabolism
Organism: Streptococcus mutans 24
7 reactions and 10 genes.

1. S-Alkyl-L-cysteine S-oxide alkyl-sulfenate-lyase (ACOASL)
   S-Alkyl-L-cysteine S-oxide <-> 2-aminoacrylic acid + Alkyl sulfenate  (cytosol)
   Genes: SMU99_RS05195 or WP_032505763.1

2. thiol-containing-reductant:hydroperoxide oxidoreductase (H2O2OR)
   2 Aryl thiol + Hydroperoxide <-> H2O + alcohol + Oxidized thiol-containing reductant (R-S-S-R)  (cytosol)
   Genes: ahpC

3. 2-mercaptoethanesulfonate,acetoacetate:NADP+ oxidoreductase (MESAAOR)
   Acetoacetate + Coenzyme M + NADP+ <-> CO2 + NADPH + 2-(2-Oxopropylthio)ethanesulfonate  (cytosol)
   Genes: WP_002308816.1

4. S-Methyl-3-phospho-1-thio-D-glycerate phosphohydrolase (MPTGPH)
   H2O + S-Methyl-3-phospho-1-thio-D-glycerate <-> H+ + S-Methyl-1-thio-D-glycerate + phosphate  (cytosol)
   Genes: WP_002309320.1 or SMU99_RS01860

5. Thioredoxin reductase (EC 1.8.1.9) (TRDRr)
   H+ + NADPH + Oxidized thioredoxin <-> NADP+ + Reduced thioredoxin  (cytosol)
   Genes: SMU99_RS00420 or SMU99_RS04255

6. Thiosulfate thiol sulfurtransferase (TSULST)
   2 Reduced glutathione + thiosulfate(2-) <-> Oxidized glutathione + Hydrogen sulfide + Sulfite  (cytosol)
   Genes: I6L88_RS04155 or SMU99_RS00880

7. Hydrogen sulfide oxidation (H2SO)
   Hydrogen sulfide + 2 O2 -> 2 H+ + sulfate  (cytosol)

Genes: SMU99_RS05195, WP_032505763.1, ahpC, WP_002308816.1, WP_002309320.1, SMU99_RS01860, SMU99_RS00420, SMU99_RS04255, I6L88_RS04155, SMU99_RS00880